Cardiolipin Biosynthesis CL(18:2(9Z,12Z)/18:1(9Z)/18:2(9Z,11Z)/18:2(9Z,11Z)) (SMP0217457)

Organism: Homo sapiens
Category: Metabolite Pathway / Metabolic

Summary
Cardiolipin (CL) is an important component of the inner mitochondrial membrane where it constitutes about 20% of the total lipid composition. It is essential for the optimal function of numerous enzymes that are involved in mitochondrial energy metabolism (Wikipedia). Cardiolipin biosynthesis occurs mainly in the mitochondria, but there also exists an alternative synthesis route for CDP-diacylglycerol that takes place in the endoplasmic reticulum. This second route may supplement this pathway. All membrane-localized enzymes are coloured dark green in the image. First, dihydroxyacetone phosphate (or glycerone phosphate) from glycolysis is used by the cytosolic enzyme glycerol-3-phosphate dehydrogenase [NAD(+)] to synthesize sn-glycerol 3-phosphate. Second, the mitochondrial outer membrane enzyme glycerol-3-phosphate acyltransferase esterifies an acyl-group to the sn-1 position of sn-glycerol 3-phosphate to form 1-acyl-sn-glycerol 3-phosphate (lysophosphatidic acid or LPA). Third, the enzyme 1-acyl-sn-glycerol-3-phosphate acyltransferase converts LPA into phosphatidic acid (PA or 1,2-diacyl-sn-glycerol 3-phosphate) by esterifying an acyl-group to the sn-2 position of the glycerol backbone. PA is then transferred to the inner mitochondrial membrane to continue cardiolipin synthesis. Fourth, magnesium-dependent phosphatidate cytidylyltransferase catalyzes the conversion of PA into CDP-diacylglycerol. Fifth, CDP-diacylglycerol--glycerol-3-phosphate 3-phosphatidyltransferase synthesizes phosphatidylglycerophosphate (PGP). Sixth, phosphatidylglycerophosphatase and protein-tyrosine phosphatase dephosphorylates PGP to form phosphatidylglycerol (PG). Last, cardiolipin synthase catalyzes the synthesis of cardiolipin by transferring a phosphatidyl group from a second CDP-diacylglycerol to PG. It requires a divalent metal cation cofactor.

References
PMID 16678169, PMID 21173190, PMID 22409430, PMID 18238778, PMID 16460752, PMID 24549054, PMID 7772607, PMID 14702039, PMID 17974005